AGORA2 Klebsiella oxytoca KCTC 1686: Methionine and cysteine metabolism
Organism: Klebsiella oxytoca KCTC 1686
33 reactions and 38 genes.
Reactions are grouped by the subsystem they have in other AGORA2 strains.

reaction | equation | compartment | EC | gene rule | PMID
HKMPPI: 2-Hydroxy-3-keto-5-methylthiopentenyl-1-phosphate isomerase | 2-Hydroxy-3-keto-5-methylthiopentenyl-1-phosphate → 2,3-diketo-5-methylthio-1-phosphopentane | cytoplasm | 5.3.2.5 | g.23273.CDS.2876 | -
DKMPPD3: Acireductone Synthase (Homo Sapiens) | 2,3-diketo-5-methylthio-1-phosphopentane + Water → 1,2-Dihydroxy-5-(Methylthio)Pent-1-En-3-One + proton + hydrogenphosphate | cytoplasm | - | g.23273.CDS.2876 | -
DKMPPD2: Acireductone Dixoygenase 1 (Homo Sapiens) | 1,2-Dihydroxy-5-(Methylthio)Pent-1-En-3-One + O2 → 2-keto-4-methylthiobutyrate + Formate + proton | cytoplasm | - | g.23273.CDS.2941 | -
UNK3: 2-keto-4-methylthiobutyrate transamination | 2-keto-4-methylthiobutyrate + L-glutamate → 2-Oxoglutarate + L-methionine | cytoplasm | 2.6.1.5, 2.6.1.57 | g.23273.CDS.2758 | -
METAT: Methionine Adenosyltransferase | ATP + Water + L-methionine → S-Adenosyl-L-methionine + hydrogenphosphate + Diphosphate | cytoplasm | 2.5.1.6 | g.23273.CDS.457 | -
5MTHCYST: Methyltransferase | 5 Methyltetrahydropteroyltri L glutamate + S-Adenosyl-L-homocysteine + proton ⇌ S-Adenosyl-L-methionine + Tetrahydropteroyltri L glutamate | cytoplasm | 2.1.1.- | g.23273.CDS.1340 or g.23273.CDS.4397 | -
HCYSMT: homocysteine S-methyltransferase | S-Adenosyl-L-methionine + L-homocysteine → S-Adenosyl-L-homocysteine + proton + L-methionine | cytoplasm | 2.1.1.10 | 1006551.4.peg.2464 | -
AHC: Adenosylhomocysteinase | S-Adenosyl-L-homocysteine + Water ⇌ Adenosine + L-homocysteine | cytoplasm | 3.3.1.1 | g.23273.CDS.4580 or g.23273.CDS.2777 | -
CYSTS: Cystathionine Beta-Synthase | L-homocysteine + L-serine → L-cystathionine + Water | cytoplasm | 4.2.1.22 | 1006551.4.peg.558 | -
CYSTGL: Cystathionine G-Lyase | L-cystathionine + Water → 2-Oxobutanoate + L-cysteine + Ammonium | cytoplasm | 4.4.1.1 | g.23273.CDS.718 | -
CYSDS: Cysteine Desulfhydrase | L-cysteine + Water → Hydrogen sulfide + Ammonium + Pyruvate | cytoplasm | 4.4.1.1 | g.23273.CDS.718 or g.23273.CDS.814 | -
CYSS: cysteine synthase | O-Acetyl-L-serine + Hydrogen sulfide → Acetate + L-cysteine + proton | cytoplasm | 2.5.1.47 | 1006551.4.peg.3742 or 1006551.4.peg.5390 or 1006551.4.peg.5399 | -
CYSS3r: cysteine synthase (Thiosulfate) | O-Acetyl-L-serine + Reduced thioredoxin + thiosulfate(2-) ⇌ Acetate + L-cysteine + proton + Sulfite + Oxidized thioredoxin | cytoplasm | 2.5.1.47 | 1006551.4.peg.3742 or 1006551.4.peg.5390 or 1006551.4.peg.5399 | -
CYSR: Cysteine racemase | L-cysteine ⇌ D-Cysteine | cytoplasm | - | - | -
DCYSDS: D-cysteine desulfhydrase | D-Cysteine + Water ⇌ Hydrogen sulfide + Ammonium + Pyruvate | cytoplasm | - | - | -
SHSL2: O-succinylhomoserine lyase (H2S), irreversible | Hydrogen sulfide + O-Succinyl-L-homoserine → proton + L-homocysteine + Succinate | cytoplasm | 4.2.99.9 | 1006551.4.peg.1468 | -
HCYSMT2: Homocysteine Methyltransferase | L-homocysteine + S-Methyl-L-methionine → proton + 2 L-methionine | cytoplasm | 2.1.1.10 | g.23273.CDS.2446 | -
METGL: methionine g lyase | Water + L-methionine → 2-Oxobutanoate + Methanethiol + Ammonium | cytoplasm | 4.4.1.11 | g.23273.CDS.4310 | -
METSOXR1r: L-methionine-S-oxide reductase, reversible | L-Methionine Sulfoxide + Reduced thioredoxin ⇌ Water + L-methionine + Oxidized thioredoxin | cytoplasm | 1.8.4.13, 1.8.4.14 | g.23273.CDS.1383 | -
METS: Methionine Synthase | 5-Methyltetrahydrofolate + L-homocysteine → proton + L-methionine + 5,6,7,8-Tetrahydrofolate | cytoplasm | 2.1.1.13 | 1006551.4.peg.1624 | -
MTHPTGHM: 5 methyltetrahydropteroyltriglutamate homocysteine S methyltransferase | 5 Methyltetrahydropteroyltri L glutamate + L-homocysteine → L-methionine + Tetrahydropteroyltri L glutamate | cytoplasm | 2.1.1.14 | 1006551.4.peg.1556 or 1006551.4.peg.4281 | -
SHSL1r: O-succinylhomoserine lyase reversible | L-cysteine + O-Succinyl-L-homoserine ⇌ L-cystathionine + proton + Succinate | cytoplasm | 4.2.99.9 | 1006551.4.peg.1468 | -
CYSTL: cystathionine b-lyase | L-cystathionine + Water → L-homocysteine + Ammonium + Pyruvate | cytoplasm | 4.4.1.8 | 1006551.4.peg.4392 or 1006551.4.peg.575 | -
METB1: O-Acetyl-L-homoserine succinate-lyase (adding cysteine) | O-Acetyl-L-homoserine + L-cysteine → Acetate + L-cystathionine + proton | cytoplasm | 2.5.1.48 | 1006551.4.peg.1468 | -
AHCYSNS_r: S-adenosylhomocysteine nucleosidase reversible | S-Adenosyl-L-homocysteine + Water ⇌ Adenine + S-Ribosyl-L-homocysteine | cytoplasm | 3.2.2.9 | g.23273.CDS.2493 and g.23273.CDS.2493 | -
RHCCE: S-ribosylhomocysteine cleavage enzyme | S-Ribosyl-L-homocysteine → 4,5-dihydroxy-2,3-pentanedione + L-homocysteine | cytoplasm | 4.4.1.21 | g.23273.CDS.677 | -
HSST: homoserine O-succinyltransferase | L-homoserine + Succinyl-CoA → Coenzyme A + O-Succinyl-L-homoserine | cytoplasm | 2.3.1.46 | 1006551.4.peg.1618 | -
SHSL4: O-succinylhomoserine lyase (elimination) | Water + O-Succinyl-L-homoserine → 2-Oxobutanoate + proton + Ammonium + Succinate | cytoplasm | - | g.23273.CDS.1586 | -
MCLOR: 3-Mercaptolactate:NAD+ Oxidoreductase | 3-Mercaptolactate + Nicotinamide adenine dinucleotide ⇌ proton + 3-mercaptopyruvate + Nicotinamide adenine dinucleotide - reduced | cytoplasm | 1.1.1.27 | g.23273.CDS.1026 or g.23273.CDS.4554 | -
MCPST: 3-Mercaptopyruvate Sulfurtransferase | hydrogen cyanide + 3-mercaptopyruvate → proton + Pyruvate + thiocyanate | cytoplasm | 2.8.1.2 | g.23273.CDS.2688 | -
RE3009C | Phosphoadenosine phosphosulfate + Reduced thioredoxin → 2 proton + adenosine 3,5-bismonophosphate(4-) + Sulfite + Oxidized thioredoxin | cytoplasm | - | unknown gene and g.23273.CDS.657 | -
SERATi: Serine acetyltransferase (EC 2.3.1.30) | Acetyl-CoA + L-serine → O-Acetyl-L-serine + Coenzyme A | cytoplasm | 2.3.1.30 | 1006551.4.peg.1165 or 1006551.4.peg.2367 or 1006551.4.peg.3741 | -
r0060: L-Serine Ammonia-Lyase Ec:4.3.1.17 | L-serine → Ammonium + Pyruvate | cytoplasm | 4.3.1.17 | g.23273.CDS.4282 or g.23273.CDS.4144 or g.23273.CDS.535 | -